AGORA2 Helicobacter pylori Hp H 19: Flavonoid, isoflavonoid, and polyphenol metabolism
Organism: Helicobacter pylori Hp H 19
13 reactions and 8 genes.
Reactions are grouped by the subsystem they have in other AGORA2 strains.

1. Gamma-Coniceine reductase (GCNCNR)
   gamma-Coniceine + Nicotinamide adenine dinucleotide phosphate - reduced ⇌ Coniine + Nicotinamide adenine dinucleotide phosphate  (cytoplasm)
   Genes: WP_001169405.1

2. hydroxycinnamoyl-CoA:anthocyanidin 3,5-diglucoside 5-O-glucoside-6-O-hydroxycinnamoyltransferase (HCCOAHCLT)
   Caffeoyl-CoA + Pelargonidin 3,5-di-beta-D-glucoside ⇌ Coenzyme A + proton + Pelargonidin 3-glucoside 5-caffeoylglucoside  (cytoplasm)
   Genes: AYS47_RS04730

3. hydroxycinnamoyl-CoA:anthocyanidin 3,5-diglucoside 5-O-glucoside-6-O-hydroxycinnamoyltransferase (HCCOAHCMLT)
   Caffeoyl-CoA + Delphinidin 3,5-diglucoside ⇌ Coenzyme A + Delphinidin 3-glucoside 5-caffoyl-glucoside + proton  (cytoplasm)
   Genes: AYS47_RS04730

4. hydroxycinnamoyl-CoA:anthocyanidin 3,5-diglucoside 5-O-glucoside-6-O-hydroxycinnamoyltransferase (HCCOAHCT)
   4-coumaroyl-CoA(4-) + Pelargonidin 3,5-di-beta-D-glucoside ⇌ Pelargonidin 3-O-beta-D-glucoside 5-O-(6-coumaroyl-beta-D-glucoside) + Coenzyme A  (cytoplasm)
   Genes: AYS47_RS04730

5. hydroxycinnamoyl-CoA:anthocyanidin 3,5-diglucoside 5-O-glucoside-6-O-hydroxycinnamoyltransferase (HCLCOAHCT)
   4-coumaroyl-CoA(4-) + Delphinidin 3,5-diglucoside ⇌ Delphinidin 3-O-beta-D-glucoside 5-O-(6-coumaroyl-beta-D-glucoside) + Coenzyme A  (cytoplasm)
   Genes: AYS47_RS04730

6. hydroxycinnamoyl-CoA:anthocyanidin 3,5-diglucoside 5-O-glucoside-6-O-hydroxycinnamoyltransferase (HCMLCOAHCLT)
   Caffeoyl-CoA + Cyanin ⇌ Cyanidin 3-glucoside 5-caffeoylglucoside + Coenzyme A + proton  (cytoplasm)
   Genes: AYS47_RS04730

7. hydroxycinnamoyl-CoA:anthocyanidin 3,5-diglucoside 5-O-glucoside-6-O-hydroxycinnamoyltransferase (HCMLCOAHCT)
   4-coumaroyl-CoA(4-) + Cyanin ⇌ Cyanidin 3-O-beta-D-glucoside 5-O-(6-coumaroyl-beta-D-glucoside) + Coenzyme A  (cytoplasm)
   Genes: AYS47_RS04730

8. Malonyl-CoA:anthranilate N-malonyltransferase (MCOAMT)
   anthranilate + Malonyl-CoA ⇌ Coenzyme A + N-Malonylanthranilate  (cytoplasm)
   Genes: AYS47_RS04460

9. S-adenosyl-L-methionine:16-methoxy-2,3-dihydro-3-hydroxytabersonine N-methyltransferase (MDHHTMT)
   16-Methoxy-2,3-dihydro-3-hydroxytabersonine + S-Adenosyl-L-methionine ⇌ S-Adenosyl-L-homocysteine + Deacetoxyvindoline + proton  (cytoplasm)
   Genes: WP_000062688.1 or AYS47_RS02905

10. S-Adenosyl-L-methionine:5,7,4-trihydroxyflavone 4-O-methyltransferase (SMTHFMT)
   S-Adenosyl-L-methionine + Apigenin ⇌ Acacetin + S-Adenosyl-L-homocysteine + proton  (cytoplasm)
   Genes: AYS47_RS03700

11. (R)-mandelate:NAD+ 2-oxidoreductase (MNDLTOR)
   Nicotinamide adenine dinucleotide + (R)-Mandelate ⇌ Benzoylformate + proton + Nicotinamide adenine dinucleotide - reduced  (cytoplasm)
   Genes: WP_000860867.1 or AYS47_RS06710

12. (R)-(+)-Citronellal:NAD+ Oxidoreductase (RCTRNLOR)
   Water + Nicotinamide adenine dinucleotide + (R)-(+)-Citronellal ⇌ Citronellate + 2 proton + Nicotinamide adenine dinucleotide - reduced  (cytoplasm)
   Genes: AYS47_RS06710 or WP_000860867.1

13. (S)-(-)-Citronellal:NAD+ Oxidoreductase (SCTRNLOR)
   Water + Nicotinamide adenine dinucleotide + (S)-3,7-Dimethyloct-6-enal ⇌ Citronellate + 2 proton + Nicotinamide adenine dinucleotide - reduced  (cytoplasm)
   Genes: WP_000860867.1 or AYS47_RS06710